A KEGG organism pathway
Organism: Escherichia coli O145:H28 RM13516 (EHEC) (Prokaryotes > Bacteria > Enterobacteria > Escherichia)
Genes are placed on KEGG's reference pathway by orthology. The organism may not use every step.

## Genes
* hdhA (ECRM13516_2013): 7-alpha-hydroxysteroid dehydrogenase [K00076; EC 1.1.1.159]

Name of this pathway: Secondary bile acid biosynthesis - Escherichia coli O145:H28 RM13516 (EHEC)
KEGG pathway ecoh00121
Class: Metabolism > Lipid metabolism

The secondary bile acids are derived from the primary bile acids by the enzymatic action of intestinal bacteria through the process of deconjugation and dehydroxylation. The secondary bile acids in humans include deoxycholic acid and lithocholic acid, formed from the 7alpha-dehydroxylation of cholic acid and chenodeoxycholic acid, respectively.
